EMBL GEMs Cloacibacillus evryensis DSM 19522: Methionine Metabolism
Organism: Cloacibacillus evryensis DSM 19522
14 reactions and 10 genes.
The model file names no subsystems; reactions are grouped by the subsystem or pathway that their identifiers have in BiGG, VMH, KEGG or MetaCyc, so a group may be only a fragment of its pathway.

- Acetyl-CoA + L-Homoserine <-> CoA + O Acetyl L homoserine in the cytosol. Homoserine O trans acetylase (EC 2.3.1.31), encoded by CLOEV_RS15170 or CLOEV_RS15165.
- Hydrogen sulfide + O Acetyl L homoserine -> Acetate + H+ + L-Homocysteine in the cytosol. O acetylhomoserine  thiol  lyase (EC 2.5.1.49), encoded by CLOEV_RS10540 or CLOEV_RS15170.
- S-Adenosyl-L-homocysteine + H2O <-> Adenosine + L-Homocysteine in the cytosol. Adenosylhomocysteinase (EC 3.3.1.1), encoded by CLOEV_RS09265.
- 5-Methyltetrahydrofolate + L-Homocysteine -> H+ + L-Methionine + 5,6,7,8-Tetrahydrofolate in the cytosol. Methionine synthase (EC 2.1.1.13), encoded by WP_034443102.1 or CLOEV_RS13335.
- ATP + H2O + L-Methionine -> S-Adenosyl-L-methionine + Phosphate + Diphosphate in the cytosol. Methionine adenosyltransferase (EC 2.5.1.6), encoded by metK.
- S-Adenosyl-L-methionine + Cytosine <-> S-Adenosyl-L-homocysteine + H+ + 5-Methylcytosine in the cytosol. Cytosine 5 methyltransferase (EC 2.1.1.37), no gene assigned.
- Hydrogen peroxide + L-Methionine -> H2O + L-Methionine Sulfoxide in the cytosol. Methionine oxidation (spontaneous), spontaneous (no gene).
- L-Methionine Sulfoxide + Reduced thioredoxin -> H2O + L-Methionine + Oxidized thioredoxin in the cytosol. L-methionine-S-oxide reductase (EC 1.8.4.14), encoded by msrB.
- Hydrogen peroxide + L-Methionine -> H2O + L-methionine-R-sulfoxide in the cytosol. Methionine oxidation 2 (spontaneous), spontaneous (no gene).
- L-methionine-R-sulfoxide + Reduced thioredoxin -> H2O + L-Methionine + Oxidized thioredoxin in the cytosol. L-methionine-R-sulfoxide reductase (EC 1.8.4.14), encoded by msrB.
- L-Homoserine + Succinyl-CoA -> CoA + O-Succinyl-L-homoserine in the cytosol. Homoserine O-succinyltransferase (EC 2.3.1.46), encoded by metA.
- L-Cysteine + O-Succinyl-L-homoserine -> L-Cystathionine + H+ + Succinate in the cytosol. O-succinylhomoserine lyase (L-cysteine) (EC 2.5.1.48), encoded by CLOEV_RS15170.
- L-Cystathionine + H2O -> L-Homocysteine + Ammonium + Pyruvate in the cytosol. Cystathionine b-lyase (EC 4.4.1.8), encoded by CLOEV_RS02990 or CLOEV_RS15170.
- Hydrogen sulfide + O-Succinyl-L-homoserine -> H+ + L-Homocysteine + Succinate in the cytosol. O-succinylhomoserine lyase (H2S) (EC 2.5.1.48), encoded by CLOEV_RS15170.

Genes: CLOEV_RS09265, CLOEV_RS10540, CLOEV_RS15170, CLOEV_RS02990, CLOEV_RS15165, metA, metK, WP_034443102.1, CLOEV_RS13335, msrB